Nitrogen metabolism in Megasphaera sp. BL7
Subsystem of 1285585.0 (lanl/friendlyNets), a genome-scale metabolic model of Megasphaera sp. BL7. It holds 4 reactions and 3 genes.
The model file names no subsystems; reactions are grouped by the subsystem or pathway that their identifiers have in BiGG, VMH, KEGG or MetaCyc, so a group may be only a fragment of its pathway.

reaction | equation | compartment | EC | gene rule | PMID
rxn01806_c0: nitrous-oxide:NAD+ oxidoreductase | 2 NO + NADH + H+ ⇌ Nitrous oxide + H2O + NAD | cytosol | 1.7.1.14 | EPP17648.1 | -
rxn00102_c0: carbonate hydro-lyase (carbon-dioxide-forming) | H+ + H2CO3 ⇌ H2O + CO2 | cytosol | 4.2.1.1 | EPP17600.1 | -
rxn00109_c0: ammonia:NAD+ oxidoreductase | H2O + NAD + NH3 ⇌ Hydroxylamine + NADH + 2 H+ | cytosol | 1.7.1.10, 1.7.99.1 | EPP14661.1 | -
rxn05064_c0: carbamate hydro-lyase | Carbamate + 2 H+ → CO2 + NH3 | cytosol | 3.5.1.110, 4.2.1.104 | - | -